Path2Models BMID000000141677: Zeatin biosynthesis
Organism: Azotobacter vinelandii (strain DJ / ATCC BAA-1303)
1 reaction and 1 gene.
The model assigns no subsystems; reactions are grouped by the KEGG pathway of their KEGG reaction, so a group may be only a fragment of its pathway. Arrows are two-way because the pipeline did not curate directions.

1. delta2-isopentenyl-diphosphate:tRNA isopentenyltransferase, EC 2.5.1.75, 2.5.1.8
   Dimethylallyl diphosphate + polynucleotide <-> diphosphate(3-) + tRNA containing 6-isopentenyladenosine  (intracellular)
   Genes: Avin_07530